Chloroalkane and chloroalkene degradation in Lacticaseibacillus rhamnosus
Subsystem of Lactobacillus rhamnosus strain Lrh32 (Tjmoutinho/Lactobacillus), a genome-scale metabolic model of Lacticaseibacillus rhamnosus. It holds 3 reactions and 3 genes.
The model file names no subsystems; reactions are grouped by the subsystem or pathway that their identifiers have in BiGG, VMH, KEGG or MetaCyc, so a group may be only a fragment of its pathway.

- NAD + trans-3-Chloro-2-propene-1-ol ⇌ NADH + H+ + 3-Chloroallyl aldehyde in the cytosol. trans-3-Chloro-2-propene-1-ol:NAD+ oxidoreductase (EC 1.1.1.1), encoded by 47715_._139_._peg_._1544 or 47715_._139_._peg_._2629.
- NAD + cis-3-Chloro-2-propene-1-ol ⇌ NADH + H+ + cis-3-Chloroallyl aldehyde in the cytosol. cis-3-Chloro-2-propene-1-ol:NAD+ oxidoreductase (EC 1.1.1.1), encoded by 47715_._139_._peg_._1544 or 47715_._139_._peg_._2629.
- H2O + Dichloromethane ⇌ Formaldehyde + 2 H+ + 2 Cl- in the cytosol. dichloromethane chloride-lyase (adding H2O; chloride-hydrolysing; formaldehyde-forming) (EC 4.5.1.3), encoded by 47715_._139_._peg_._820.

Genes: 47715_._139_._peg_._1544, 47715_._139_._peg_._2629, 47715_._139_._peg_._820